Metabolic pathways - Nocardia terpenica (part 11 of 11)
KEGG pathway ntp01100
Organism: Nocardia terpenica (Prokaryotes > Bacteria > Actinomycetota > Nocardia)
Derived from the reference map by orthology, which does not show that the pathway is active here.

## Further reactions
* N-Methylhistamine <=> Methylimidazole acetaldehyde. N-Methylhistamine + H2O + Oxygen <=> Methylimidazole acetaldehyde + Ammonia + Hydrogen peroxide (R04674, EC 1.4.3.4). Catalysed by monoamine oxidase: CRH09_09550, CRH09_31970.
* Mannitol <=> D-Mannitol 1-phosphate. D-Mannitol 1-phosphate + H2O <=> Mannitol + Orthophosphate (R02167, EC 3.1.3.22). Catalysed by mannitol-1-/sugar-/sorbitol-6-phosphatase: CRH09_09310, CRH09_27360.
* Nicotinamide-beta-riboside <=> Nicotinamide. Nicotinamide-beta-riboside + Orthophosphate <=> Nicotinamide + alpha-D-Ribose 1-phosphate (R02294, EC 2.4.2.1). Catalysed by purine-nucleoside phosphorylase: CRH09_06395.
* Nicotinamide-beta-riboside <=> Nicotinamide D-ribonucleotide. Nicotinamide D-ribonucleotide + H2O <=> Nicotinamide-beta-riboside + Orthophosphate (R02323, EC 3.1.3.5). Catalysed by 5'-nucleotidase: CRH09_16345; 5'-nucleotidase: CRH09_37795.
* Nicotinamide D-ribonucleotide <=> NAD+. NAD+ + H2O <=> AMP + Nicotinamide D-ribonucleotide (R00103, EC 3.6.1.22, 3.6.1.9). Catalysed by NAD+ diphosphatase: CRH09_32115; nucleoside triphosphate diphosphatase: CRH09_34650.
* Nicotinamide D-ribonucleotide <=> NAD+. ATP + Nicotinamide D-ribonucleotide <=> Diphosphate + NAD+ (R00137, EC 2.7.7.18). Catalysed by nicotinate-nucleotide adenylyltransferase: CRH09_10505.
* Nicotinamide D-ribonucleotide <=> Nicotinate D-ribonucleotide. Nicotinamide D-ribonucleotide + H2O <=> Nicotinate D-ribonucleotide + Ammonia (R02322, EC 3.5.1.42). Catalysed by nicotinamide-nucleotide amidase: CRH09_25335.
* Deoxycytidine <=> Deoxyuridine. Deoxycytidine + H2O <=> Deoxyuridine + Ammonia (R02485, EC 3.5.4.5). Catalysed by cytidine deaminase: CRH09_06345.
* Deoxyuridine <=> dUMP. dUMP + H2O <=> Deoxyuridine + Orthophosphate (R02102, EC 3.1.3.5). Catalysed by 5'-nucleotidase: CRH09_16345; 5'-nucleotidase: CRH09_37795.
* Deoxyuridine <=> Uracil. Deoxyuridine + Orthophosphate <=> Uracil + 2-Deoxy-D-ribose 1-phosphate (R02484, EC 2.4.2.4, 2.4.2.1). Catalysed by thymidine phosphorylase: CRH09_06350; purine-nucleoside phosphorylase: CRH09_06395.
* beta-D-Fructose 6-phosphate <=> alpha-D-Glucose 6-phosphate. alpha-D-Glucose 6-phosphate <=> beta-D-Fructose 6-phosphate (R02740, EC 5.3.1.9). Catalysed by glucose-6-phosphate isomerase: CRH09_35640.
* 2-Deoxy-D-ribose 5-phosphate <=> D-Glyceraldehyde 3-phosphate. 2-Deoxy-D-ribose 5-phosphate <=> D-Glyceraldehyde 3-phosphate + Acetaldehyde (R01066, EC 4.1.2.4). Catalysed by deoxyribose-phosphate aldolase: CRH09_37105.
* 2-Deoxy-D-ribose 5-phosphate <=> Deoxyribose. 2-Deoxy-D-ribose 5-phosphate + ADP <=> Deoxyribose + ATP (R02750, EC 2.7.1.15). Catalysed by ribokinase: CRH09_10405, CRH09_19195.
* 3-Oxoacyl-[acyl-carrier protein] <=> (3R)-3-Hydroxyacyl-[acyl-carrier protein]. (3R)-3-Hydroxyacyl-[acyl-carrier protein] + NADP+ <=> 3-Oxoacyl-[acyl-carrier protein] + NADPH + H+ (R02767, EC 1.1.1.100). Catalysed by 3-oxoacyl-[acyl-carrier protein] reductase: CRH09_03395, CRH09_05310, CRH09_19940, CRH09_21875, CRH09_24595, CRH09_30035, CRH09_34720, CRH09_38465, CRH09_39110.
* UDP-N-acetylmuramoyl-L-alanine <=> UDP-N-acetylmuramoyl-L-alanyl-D-glutamate. ATP + UDP-N-acetylmuramoyl-L-alanine + D-Glutamate <=> ADP + Orthophosphate + UDP-N-acetylmuramoyl-L-alanyl-D-glutamate (R02783, EC 6.3.2.9). Catalysed by UDP-N-acetylmuramoylalanine--D-glutamate ligase: CRH09_12665.
* UDP-N-acetylmuramoyl-L-alanyl-gamma-D-glutamyl-L-lysine <=> UDPMurNAc(oyl-L-Ala-D-gamma-Glu-L-Lys-D-Ala-D-Ala). ATP + UDP-N-acetylmuramoyl-L-alanyl-gamma-D-glutamyl-L-lysine + D-Alanyl-D-alanine <=> ADP + Orthophosphate + UDPMurNAc(oyl-L-Ala-D-gamma-Glu-L-Lys-D-Ala-D-Ala) (R04573, EC 6.3.2.10). Catalysed by UDP-N-acetylmuramoyl-tripeptide--D-alanyl-D-alanine ligase: CRH09_12655.
* UDPMurNAc(oyl-L-Ala-D-gamma-Glu-L-Lys-D-Ala-D-Ala) <=> MurAc(oyl-L-Ala-D-gamma-Glu-L-Lys-D-Ala-D-Ala)-diphospho-undecaprenol. UDPMurNAc(oyl-L-Ala-D-gamma-Glu-L-Lys-D-Ala-D-Ala) + di-trans,poly-cis-Undecaprenyl phosphate <=> UMP + MurAc(oyl-L-Ala-D-gamma-Glu-L-Lys-D-Ala-D-Ala)-diphospho-undecaprenol (R05629, EC 2.7.8.13). Catalysed by phospho-N-acetylmuramoyl-pentapeptide-transferase: CRH09_12660, CRH09_21980.
* MurAc(oyl-L-Ala-D-gamma-Glu-L-Lys-D-Ala-D-Ala)-diphospho-undecaprenol <=> Undecaprenyl-diphospho-N-acetylmuramoyl-(N-acetylglucosamine)-L-alanyl-gamma-D-glutamyl-L-lysyl-D-alanyl-D-alanine. MurAc(oyl-L-Ala-D-gamma-Glu-L-Lys-D-Ala-D-Ala)-diphospho-undecaprenol + UDP-N-acetyl-alpha-D-glucosamine <=> Undecaprenyl-diphospho-N-acetylmuramoyl-(N-acetylglucosamine)-L-alanyl-gamma-D-glutamyl-L-lysyl-D-alanyl-D-alanine + UDP (R05662, EC 2.4.1.227). Catalysed by UDP-N-acetylglucosamine--N-acetylmuramyl-(pentapeptide) pyrophosphoryl-undecaprenol N-acetylglucosamine transferase: murG, CRH09_20425, CRH09_30830.
* Undecaprenyl-diphospho-N-acetylmuramoyl-(N-acetylglucosamine)-L-alanyl-gamma-D-glutamyl-L-lysyl-D-alanyl-D-alanine <=> Undecaprenyl-diphospho-N-acetylmuramoyl-(N-acetylglucosamine)-L-alanyl-D-isoglutaminyl-L-lysyl-D-alanyl-D-alanine. ATP + Undecaprenyl-diphospho-N-acetylmuramoyl-(N-acetylglucosamine)-L-alanyl-gamma-D-glutamyl-L-lysyl-D-alanyl-D-alanine + Ammonia <=> ADP + Orthophosphate + Undecaprenyl-diphospho-N-acetylmuramoyl-(N-acetylglucosamine)-L-alanyl-D-isoglutaminyl-L-lysyl-D-alanyl-D-alanine (R05030, EC 6.3.5.13). Catalysed by lipid II isoglutaminyl synthase (glutamine-hydrolysing): CRH09_02290; lipid II isoglutaminyl synthase (glutamine-hydrolysing): CRH09_02285.
* XTP <=> Xanthosine 5'-phosphate. XTP + H2O <=> Xanthosine 5'-phosphate + Diphosphate (R02720, EC 3.6.1.66). Catalysed by XTP/dITP diphosphohydrolase: rdgB.
* 5-Hydroxyindoleacetaldehyde <=> Serotonin. Serotonin + H2O + Oxygen <=> 5-Hydroxyindoleacetaldehyde + Ammonia + Hydrogen peroxide (R02908, EC 1.4.3.4). Catalysed by monoamine oxidase: CRH09_09550, CRH09_31970.
* Pantetheine <=> Pantetheine 4'-phosphate. ATP + Pantetheine <=> ADP + Pantetheine 4'-phosphate (R02971, EC 2.7.1.33). Catalysed by type I pantothenate kinase: CRH09_34050; type III pantothenate kinase: CRH09_02945.
* UDP-N-acetylmuramoyl-L-alanine <=> UDP-N-acetylmuramate. ATP + UDP-N-acetylmuramate + L-Alanine <=> ADP + Orthophosphate + UDP-N-acetylmuramoyl-L-alanine (R03193, EC 6.3.2.8). Catalysed by UDP-N-acetylmuramate--alanine ligase: CRH09_12680.
* O-Acetyl-L-homoserine <=> L-Cystathionine. O-Acetyl-L-homoserine + L-Cysteine <=> L-Cystathionine + Acetate (R03217, EC 2.5.1.48). Catalysed by cystathionine gamma-synthase: CRH09_34180.
* 4-Trimethylammoniobutanal <=> 4-Trimethylammoniobutanoate. 4-Trimethylammoniobutanal + NAD+ + H2O <=> 4-Trimethylammoniobutanoate + NADH + H+ (R03283, EC 1.2.1.3). Catalysed by aldehyde dehydrogenase (NAD+): CRH09_02435, CRH09_05255, CRH09_19545.
* 3-Hydroxyphenylacetate <=> 3,4-Dihydroxyphenylacetate. 3-Hydroxyphenylacetate + Oxygen + NADH + H+ <=> 3,4-Dihydroxyphenylacetate + NAD+ + H2O (R03299, EC 1.14.14.9). Catalysed by 4-hydroxyphenylacetate 3-monooxygenase: CRH09_09070.
* 2-Carboxy-2,5-dihydro-5-oxofuran-2-acetate <=> 3-Carboxy-cis,cis-muconate (R03307, EC 5.5.1.2). Catalysed by 3-carboxy-cis,cis-muconate cycloisomerase: pcaB (CRH09_18560).
* 3-Carboxy-cis,cis-muconate <=> 3,4-Dihydroxybenzoate. 3,4-Dihydroxybenzoate + Oxygen <=> 3-Carboxy-cis,cis-muconate (R01631, EC 1.13.11.3). Catalysed by protocatechuate 3,4-dioxygenase, alpha subunit: pcaG (CRH09_18555); protocatechuate 3,4-dioxygenase, beta subunit: pcaH (CRH09_18550).
* 2-Carboxy-2,5-dihydro-5-oxofuran-2-acetate <=> 2-Oxo-2,3-dihydrofuran-5-acetate. 2-Carboxy-2,5-dihydro-5-oxofuran-2-acetate <=> 2-Oxo-2,3-dihydrofuran-5-acetate + CO2 (R03470, EC 4.1.1.44). Catalysed by 4-carboxymuconolactone decarboxylase: CRH09_02425, pcaC (CRH09_18570).
* Cyanate <=> Carbamate. Cyanate + H+ + HCO3- <=> CO2 + Carbamate (R03546, EC 4.2.1.104). Catalysed by cyanate lyase: cynS (CRH09_18370).
* Carbamate <=> Carbamoyl phosphate. ATP + Carbamate <=> ADP + Carbamoyl phosphate (R01395, EC 6.3.5.5). Catalysed by carbamoyl-phosphate synthase large subunit: CRH09_20435, carB; carbamoyl-phosphate synthase small subunit: CRH09_22475.
* D-Allose 6-phosphate <=> D-Allulose 6-phosphate (R09030, EC 5.3.1.6). Catalysed by ribose 5-phosphate isomerase B: CRH09_09855, CRH09_14750, CRH09_28030.
* L-Selenocysteine <=> L-Alanine + Hydrogen selenide. L-Selenocysteine + Reduced acceptor <=> Hydrogen selenide + L-Alanine + Acceptor (R03599, EC 4.4.1.16). Catalysed by cysteine desulfurase / selenocysteine lyase: CRH09_01330, CRH09_20980, CRH09_22030, CRH09_26965.
* 2-Dehydro-3-deoxy-L-fuconate <=> L-Fuconate. L-Fuconate <=> 2-Dehydro-3-deoxy-L-fuconate + H2O (R03688, EC 4.2.1.68). Catalysed by L-fuconate dehydratase: CRH09_13725.
* Aminoacetone <=> Methylglyoxal. Aminoacetone + H2O + Oxygen <=> Methylglyoxal + Ammonia + Hydrogen peroxide (R02529, EC 1.4.3.4). Catalysed by monoamine oxidase: CRH09_09550, CRH09_31970.
* Phylloquinone <=> Phylloquinol. Phylloquinone + NADH + H+ <=> Phylloquinol + NAD+ (R03816, EC 1.6.5.2). Catalysed by NAD(P)H dehydrogenase (quinone): CRH09_18975; NAD(P)H dehydrogenase (quinone): CRH09_11285, CRH09_37405.
* Glutaminyl-tRNA <=> L-Glutamyl-tRNA(Gln). Glutaminyl-tRNA + L-Glutamate + Orthophosphate + ADP <=> L-Glutamyl-tRNA(Gln) + L-Glutamine + ATP + H2O (R03905, EC 6.3.5.7). Catalysed by aspartyl-tRNA(Asn)/glutamyl-tRNA(Gln) amidotransferase subunit A: CRH09_25910, CRH09_28625; aspartyl-tRNA(Asn)/glutamyl-tRNA(Gln) amidotransferase subunit B: CRH09_28530; aspartyl-tRNA(Asn)/glutamyl-tRNA(Gln) amidotransferase subunit C: CRH09_28630.
* 2-Hydroxyglutarate <=> 2-Hydroxyglutaryl-CoA. Acetyl-CoA + 2-Hydroxyglutarate <=> Acetate + 2-Hydroxyglutaryl-CoA (R04000, EC 2.8.3.12). Catalysed by glutaconate CoA-transferase, subunit A: CRH09_18535; glutaconate CoA-transferase, subunit B: CRH09_18540.
* 3-Hydroxyisovaleryl-CoA <=> 3-Methylcrotonyl-CoA. 3-Hydroxyisovaleryl-CoA <=> 3-Methylcrotonyl-CoA + H2O (R04137, EC 4.2.1.17). Catalysed by enoyl-CoA hydratase: CRH09_06835, CRH09_09450, CRH09_24410, CRH09_28830; 3-hydroxyacyl-CoA dehydrogenase / enoyl-CoA hydratase / 3-hydroxybutyryl-CoA epimerase: CRH09_02190.
* Globoside <=> alpha-D-Galactosyl-(1->4)-beta-D-galactosyl-(1->4)-beta-D-glucosyl-(1<->1)-ceramide. alpha-D-Galactosyl-(1->4)-beta-D-galactosyl-(1->4)-beta-D-glucosyl-(1<->1)-ceramide + N-Acetyl-D-galactosamine <=> Globoside + H2O (R04184, EC 3.2.1.52). Catalysed by hexosaminidase: CRH09_09005, CRH09_14395, CRH09_18315.
* alpha-D-Galactosyl-(1->4)-beta-D-galactosyl-(1->4)-beta-D-glucosyl-(1<->1)-ceramide <=> Lactosylceramide. alpha-D-Galactosyl-(1->4)-beta-D-galactosyl-(1->4)-beta-D-glucosyl-(1<->1)-ceramide + H2O <=> D-Galactose + Lactosylceramide (R03618, EC 3.2.1.22). Catalysed by alpha-galactosidase: CRH09_33260.
* (2S,3S)-3-Hydroxy-2-methylbutanoyl-CoA <=> 2-Methylacetoacetyl-CoA. (2S,3S)-3-Hydroxy-2-methylbutanoyl-CoA + NAD+ <=> 2-Methylacetoacetyl-CoA + NADH + H+ (R04203, EC 1.1.1.35). Catalysed by 3-hydroxyacyl-CoA dehydrogenase / enoyl-CoA hydratase / 3-hydroxybutyryl-CoA epimerase: CRH09_02190.
* (2S,3S)-3-Hydroxy-2-methylbutanoyl-CoA <=> 2-Methylbut-2-enoyl-CoA. (2S,3S)-3-Hydroxy-2-methylbutanoyl-CoA <=> 2-Methylbut-2-enoyl-CoA + H2O (R04204, EC 4.2.1.17). Catalysed by enoyl-CoA hydratase: CRH09_06835, CRH09_09450, CRH09_24410, CRH09_28830; 3-hydroxyacyl-CoA dehydrogenase / enoyl-CoA hydratase / 3-hydroxybutyryl-CoA epimerase: CRH09_02190.
* 2-Methylbut-2-enoyl-CoA <=> (S)-2-Methylbutanoyl-CoA. (S)-2-Methylbutanoyl-CoA + Acceptor <=> 2-Methylbut-2-enoyl-CoA + Reduced acceptor (R03172, EC 1.3.8.5, 1.3.8.7). Catalysed by acyl-CoA dehydrogenase: CRH09_03035, CRH09_09470, CRH09_16645, CRH09_21240, CRH09_31655, CRH09_37700; short-chain 2-methylacyl-CoA dehydrogenase: CRH09_36275.
* (1E)-4-Oxobut-1-ene-1,2,4-tricarboxylate <=> (1E,3E)-4-Hydroxybuta-1,3-diene-1,2,4-tricarboxylate (R07839, EC 5.3.2.8). Catalysed by 4-oxalomesaconate tautomerase: CRH09_08940.
* O-1-Alk-1-enyl-2-acyl-sn-glycero-3-phosphoethanolamine <=> 1-Alkenyl-2-acylglycerol. O-1-Alk-1-enyl-2-acyl-sn-glycero-3-phosphoethanolamine + H2O <=> 1-Alkenyl-2-acylglycerol + Ethanolamine phosphate (R07381, EC 3.1.4.3). Catalysed by phospholipase C: CRH09_13415, CRH09_16060, CRH09_18810, CRH09_23055.
* N-Acetyl-D-galactosaminyl-(N-acetylneuraminyl)-D-galactosyl-D-glucosylceramide <=> GM3. N-Acetyl-D-galactosaminyl-(N-acetylneuraminyl)-D-galactosyl-D-glucosylceramide + H2O <=> GM3 + N-Acetyl-D-galactosamine (R04586, EC 3.2.1.52). Catalysed by hexosaminidase: CRH09_09005, CRH09_14395, CRH09_18315.
* 3-(3-Hydroxyphenyl)propanoic acid <=> 3-(2,3-Dihydroxyphenyl)propanoate. 3-(3-Hydroxyphenyl)propanoic acid + Oxygen + NADH + H+ <=> 3-(2,3-Dihydroxyphenyl)propanoate + H2O + NAD+ (R06786, EC 1.14.13.127). Catalysed by 3-(3-hydroxy-phenyl)propionate hydroxylase: CRH09_07880, CRH09_24015.
* Phenylpropanoate <=> cis-3-(Carboxy-ethyl)-3,5-cyclo-hexadiene-1,2-diol. Phenylpropanoate + Oxygen + NADH + H+ <=> cis-3-(Carboxy-ethyl)-3,5-cyclo-hexadiene-1,2-diol + NAD+ (R06782, EC 1.14.12.19). Catalysed by 3-phenylpropionate/trans-cinnamate dioxygenase ferredoxin reductase component: CRH09_09840; 3-phenylpropionate/trans-cinnamate dioxygenase ferredoxin component: CRH09_17825.
* 5-Hydroxyindoleacetaldehyde <=> 5-Hydroxyindoleacetate. 5-Hydroxyindoleacetaldehyde + NAD+ + H2O <=> 5-Hydroxyindoleacetate + H+ + NADH (R04903, EC 1.2.1.3). Catalysed by aldehyde dehydrogenase (NAD+): CRH09_02435, CRH09_05255, CRH09_19545.
* 5-Hydroxykynurenamine <=> 4,6-Dihydroxyquinoline. 5-Hydroxykynurenamine + H2O + Oxygen <=> 4,6-Dihydroxyquinoline + Ammonia + Hydrogen peroxide + H2O (R04908, EC 1.4.3.4). Catalysed by monoamine oxidase: CRH09_09550, CRH09_31970.
* L-Selenocysteine <=> L-Selenocystathionine. O-Phosphorylhomoserine + L-Selenocysteine <=> L-Selenocystathionine + Orthophosphate (R04944, EC 2.5.1.48). Catalysed by cystathionine gamma-synthase: CRH09_34180.
* Selenohomocysteine <=> L-Selenomethionine. Selenohomocysteine + 5-Methyltetrahydropteroyltri-L-glutamate <=> L-Selenomethionine + Tetrahydropteroyltri-L-glutamate (R09365, EC 2.1.1.13, 2.1.1.14). Catalysed by 5-methyltetrahydrofolate--homocysteine methyltransferase: metH; 5-methyltetrahydropteroyltriglutamate--homocysteine methyltransferase: CRH09_28245, CRH09_37240.
* L-Selenomethionine <=> Selenomethionyl-tRNA(Met). ATP + L-Selenomethionine + tRNA(Met) <=> AMP + Diphosphate + Selenomethionyl-tRNA(Met) (R04773, EC 6.1.1.10). Catalysed by methionyl-tRNA synthetase: CRH09_08340, CRH09_22825, CRH09_34815.
* L-Selenocysteine <=> L-Selenocystathionine. O-Succinyl-L-homoserine + L-Selenocysteine <=> L-Selenocystathionine + Succinate (R04946, EC 2.5.1.48). Catalysed by cystathionine gamma-synthase: CRH09_34180.
* GA2 <=> Lactosylceramide. GA2 + H2O <=> Lactosylceramide + N-Acetyl-D-galactosamine (R03492, EC 3.2.1.52). Catalysed by hexosaminidase: CRH09_09005, CRH09_14395, CRH09_18315.
* trans-3-Chloroacrylic acid <=> trans-3-Chloroallyl aldehyde. trans-3-Chloroallyl aldehyde + H2O <=> trans-3-Chloroacrylic acid + 2 H+ (R05237, EC 1.2.1.3). Catalysed by aldehyde dehydrogenase (NAD+): CRH09_02435, CRH09_05255, CRH09_19545.
* trans-3-Chloroallyl aldehyde <=> trans-3-Chloro-2-propene-1-ol. trans-3-Chloro-2-propene-1-ol + NAD+ <=> trans-3-Chloroallyl aldehyde + NADH + H+ (R05233, EC 1.1.1.1). Catalysed by alcohol dehydrogenase, propanol-preferring: CRH09_16320.
* cis-3-Chloroacrylic acid <=> cis-3-Chloroallyl aldehyde. cis-3-Chloroallyl aldehyde + H2O <=> cis-3-Chloroacrylic acid + 2 H+ (R05238, EC 1.2.1.3). Catalysed by aldehyde dehydrogenase (NAD+): CRH09_02435, CRH09_05255, CRH09_19545.
* cis-3-Chloroallyl aldehyde <=> cis-3-Chloro-2-propene-1-ol. cis-3-Chloro-2-propene-1-ol + NAD+ <=> cis-3-Chloroallyl aldehyde + NADH + H+ (R05234, EC 1.1.1.1). Catalysed by alcohol dehydrogenase, propanol-preferring: CRH09_16320.
* Chloroacetic acid <=> Chloroacetaldehyde. Chloroacetaldehyde + NAD+ + H2O <=> Chloroacetic acid + NADH + H+ (R05286, EC 1.2.1.3). Catalysed by aldehyde dehydrogenase (NAD+): CRH09_02435, CRH09_05255, CRH09_19545.
* Chloroacetic acid <=> Glycolate. Chloroacetic acid + H2O <=> Glycolate + Hydrochloric acid (R05287, EC 3.8.1.2, 3.8.1.3). Catalysed by 2-haloacid dehalogenase: CRH09_16075, CRH09_19340, CRH09_22290; haloacetate dehalogenase: CRH09_35080.
* 2-Chloromaleylacetate <=> 2-Maleylacetate. 2-Chloromaleylacetate + NADH <=> 2-Maleylacetate + NAD+ + Cl- (R05355, EC 1.3.1.32). Catalysed by maleylacetate reductase: CRH09_29775.
* cis-2-Chloro-4-carboxymethylenebut-2-en-1,4-olide <=> 2-Chloromaleylacetate. cis-2-Chloro-4-carboxymethylenebut-2-en-1,4-olide + H2O <=> 2-Chloromaleylacetate (R05511, EC 3.1.1.45). Catalysed by carboxymethylenebutenolidase: CRH09_01050, CRH09_07205, CRH09_16125, CRH09_19430.
* 4-Chlorophenol <=> 4-Chlorocatechol. 4-Chlorophenol + Oxygen + NADPH + H+ <=> 4-Chlorocatechol + NADP+ + H2O (R05441, EC 1.14.13.20). Catalysed by 2,4-dichlorophenol 6-monooxygenase: CRH09_29765.
* Cobalt-precorrin 3 <=> Cobalt-precorrin 4. Cobalt-precorrin 3 + S-Adenosyl-L-methionine <=> Cobalt-precorrin 4 + S-Adenosyl-L-homocysteine (R05809, EC 2.1.1.131). Catalysed by precorrin-2 C20-methyltransferase / precorrin-3B C17-methyltransferase: CRH09_17425.
* L-Allothreonine <=> Glycine. L-Allothreonine <=> Glycine + Acetaldehyde (R06171, EC 4.1.2.48). Catalysed by threonine aldolase: CRH09_31705.
* (R,R)-Tartaric acid <=> 2-Hydroxy-3-oxosuccinate. (R,R)-Tartaric acid + NAD+ <=> 2-Hydroxy-3-oxosuccinate + NADH + H+ (R06180, EC 1.1.1.93). Catalysed by tartrate dehydrogenase/decarboxylase / D-malate dehydrogenase: CRH09_25825.
* 4-Fluorocatechol <=> 3-Fluoro-cis,cis-muconate. 4-Fluorocatechol + Oxygen <=> 3-Fluoro-cis,cis-muconate (R08115, EC 1.13.11.1). Catalysed by catechol 1,2-dioxygenase: CRH09_20740.
* 4-Fluoromuconolactone <=> 2-Maleylacetate. 4-Fluoromuconolactone + H2O <=> 2-Maleylacetate + Hydrofluoric acid (R08121, EC 3.1.1.45). Catalysed by carboxymethylenebutenolidase: CRH09_01050, CRH09_07205, CRH09_16125, CRH09_19430.
* 7,9,12-Decaketide intermediate 4 <=> 7,9,12-Decaketide intermediate 5. 7,9,12-Decaketide intermediate 4 + NADPH + H+ <=> 7,9,12-Decaketide intermediate 5 + NADP+ (R09264, EC 1.1.1.-). Catalysed by ketoreductase: CRH09_08635.
* 1D-chiro-Inositol <=> 1-Keto-D-chiro-inositol. 1D-chiro-Inositol + NAD+ <=> 1-Keto-D-chiro-inositol + NADH + H+ (R09951, EC 1.1.1.369). Catalysed by myo-inositol 2-dehydrogenase / D-chiro-inositol 1-dehydrogenase: CRH09_28455.
* Linamarin <=> Acetone cyanohydrin. Linamarin + H2O <=> Acetone cyanohydrin + beta-D-Glucose (R10040, EC 3.2.1.21). Catalysed by beta-glucosidase: CRH09_16080; beta-glucosidase: CRH09_20875, CRH09_29390, CRH09_34470.
* Biotin sulfoxide <=> Biotin. Biotin sulfoxide + NADPH + H+ <=> Biotin + NADP+ + H2O (R10127, EC 1.-.-.-). Catalysed by biotin/methionine sulfoxide reductase: CRH09_20710.
* (S)-2-Aminobutanoate <=> 2-Oxobutanoate. (S)-2-Aminobutanoate + 2-Oxoglutarate <=> 2-Oxobutanoate + L-Glutamate (R10991, EC 2.6.1.42). Catalysed by branched-chain amino acid aminotransferase: CRH09_12320.
* (S)-2-Aminobutanoate <=> gamma-L-Glutamyl-L-2-aminobutyrate. ATP + L-Glutamate + (S)-2-Aminobutanoate <=> ADP + Orthophosphate + gamma-L-Glutamyl-L-2-aminobutyrate (R10993, EC 6.3.2.2). Catalysed by glutamate---cysteine ligase: egtA.
* Triacylated phosphatidyl-myo-inositol tetramannoside <=> Triacylated phosphatidyl-myo-inositol pentamannoside. beta-D-Mannosylphosphodecaprenol + Triacylated phosphatidyl-myo-inositol tetramannoside <=> Decaprenol phosphate + Triacylated phosphatidyl-myo-inositol pentamannoside (R11997, EC 2.4.1.-). Catalysed by alpha-1,2-mannosyltransferase: CRH09_33590.
* Bilirubin <=> Biliverdin. Bilirubin + Oxidised coenzyme F420-(gamma-Glu)n <=> Biliverdin + Reduced coenzyme F420-(gamma-Glu)n (R12481, EC 1.3.98.-). Catalysed by F420H(2)-dependent biliverdin reductase: CRH09_17395.
* Daidzin <=> Daidzein. Daidzin + H2O <=> Daidzein + beta-D-Glucose (R13051, EC 3.2.1.21). Catalysed by beta-glucosidase: CRH09_16080; beta-glucosidase: CRH09_20875, CRH09_29390, CRH09_34470.
* 2-Aminoethylphosphonate <=> Phosphonoacetaldehyde. 2-Aminoethylphosphonate + Oxygen + H2O <=> Phosphonoacetaldehyde + Ammonia + Hydrogen peroxide (R13389, EC 1.5.3.27). Catalysed by 2-(methylaminoethyl)phosphonate oxidase: CRH09_26255.
* Acyl-[acyl-carrier protein] + Malonyl-[acyl-carrier protein] <=> 3-Oxoacyl-[acyl-carrier protein] + CO2 + Acyl-carrier protein (R02768, EC 2.3.1.179). Catalysed by 3-oxoacyl-[acyl-carrier-protein] synthase II: CRH09_04850, CRH09_04855, CRH09_05265, CRH09_09525, CRH09_21885, CRH09_21890.

## Other genes on the map
* CRH09_03480: ketosteroid isomerase [K01822; EC 5.3.3.1]
* atpB (CRH09_07085): ATP synthase F0 subunit A [K02108]
* CRH09_35305: F0F1 ATP synthase subunit A [K02108]
* CRH09_07095: F0F1 ATP synthase subunit B [K02109]
* CRH09_35290: hypothetical protein [K02109]
* CRH09_35295: F0F1 ATP synthase subunit B [K02109]
* atpE (CRH09_07090): ATP synthase F0 subunit C [K02110]
* atpE (CRH09_35300): ATP synthase F0 subunit C [K02110]
* CRH09_07105: F0F1 ATP synthase subunit alpha [K02111; EC 7.1.2.2, 7.2.2.1]
* atpD (CRH09_07115): F0F1 ATP synthase subunit beta [K02112; EC 7.1.2.2, 7.2.2.1]
* CRH09_07100: F0F1 ATP synthase subunit delta [K02113]
* CRH09_07120: F0F1 ATP synthase subunit epsilon [K02114]
* CRH09_07110: F0F1 ATP synthase subunit gamma [K02115]
* CRH09_27095: ATPase [K02117; EC 7.1.2.2, 7.2.2.1]
* CRH09_27090: V-type ATP synthase subunit B [K02118]
* CRH09_27115: ATPase [K02123]
* CRH09_27110: ATPase [K02124]
* ctaD (CRH09_07515): cytochrome c oxidase subunit I [K02274; EC 7.1.1.9]
* ctaD (CRH09_21070): cytochrome c oxidase subunit I [K02274; EC 7.1.1.9]
* ctaD (CRH09_28860): cytochrome c oxidase subunit I [K02274; EC 7.1.1.9]
* CRH09_12380: cytochrome C oxidase subunit II [K02275; EC 7.1.1.9]
* CRH09_12455: heme-copper oxidase subunit III [K02276; EC 7.1.1.9]
* CRH09_12645: cell division protein FtsI [K03587; EC 3.4.16.4]
* CRH09_10340: pyridine nucleotide-disulfide oxidoreductase [K03885; EC 1.6.5.9]
* CRH09_14905: NADH-quinone oxidoreductase subunit E [K03885; EC 1.6.5.9]
* CRH09_15650: dehydrogenase [K03885; EC 1.6.5.9]
* CRH09_16830: FAD-dependent oxidoreductase [K03885; EC 1.6.5.9]
* CRH09_28800: FAD-dependent oxidoreductase [K03885; EC 1.6.5.9]
* CRH09_37475: oxidoreductase [K03885; EC 1.6.5.9]
* CRH09_12460: cytochrome C [K03889; EC 7.1.1.8]
* CRH09_12465: menaquinol-cytochrome C reductase [K03890; EC 7.1.1.8]
* CRH09_01275: cytochrome b [K03891; EC 7.1.1.8]
* CRH09_12470: cytochrome b [K03891; EC 7.1.1.8]
* CRH09_00210: penicillin-binding protein [K05364]
* CRH09_06305: penicillin-binding protein [K07258; EC 3.4.16.4]
* CRH09_29700: peptidase S11 [K07258; EC 3.4.16.4]
* CRH09_02810: D-alanyl-D-alanine carboxypeptidase [K07259; EC 3.4.16.4, 3.4.21.-]
* CRH09_16985: peptidase M15 [K07260; EC 3.4.17.14]
* CRH09_24965: peptidase M15 [K07260; EC 3.4.17.14]
* CRH09_30815: peptidase M15 [K07260; EC 3.4.17.14]
* CRH09_22815: L-lysine 6-monooxygenase [K10531; EC 1.14.13.195, 1.14.13.196]
* CRH09_00865: hypothetical protein [K13686; EC 2.4.2.46]
* CRH09_00785: hypothetical protein [K13687; EC 2.4.2.-]
* CRH09_15830: enediyne biosynthesis protein [K21161]
* CRH09_15800: RNA-binding protein [K21162]
* CRH09_15805: enediyne biosynthesis protein [K21163]
* CRH09_15825: cytochrome P450 [K21164]
* CRH09_29580: acid phosphatase [K21302; EC 3.1.3.64]
* CRH09_09220: acyl-CoA desaturase [K22769; EC 1.14.19.-]
* CRH09_32225: acyl-CoA desaturase [K22769; EC 1.14.19.-]
* CRH09_32535: acyl-CoA desaturase [K22769; EC 1.14.19.-]
* CRH09_32540: acyl-CoA desaturase [K22769; EC 1.14.19.-]
* CRH09_09215: hypothetical protein [K22770]
* CRH09_32530: ferredoxin reductase [K22770]
* CRH09_12385: cytochrome C oxidase subunit IV [K27109; EC 7.1.1.9]
* CRH09_32690: cell wall biosynthesis protein [K27775]

## Modules complete in this genome
* Valine/isoleucine biosynthesis, pyruvate => valine / 2-oxobutanoate => isoleucine (M00019)
* Serine biosynthesis, glycerate-3P => serine (M00020)
* GABA (gamma-Aminobutyrate) shunt (M00027)
* Tetrahydrofolate biosynthesis, GTP => THF (M00126)
* C10-C20 isoprenoid biosynthesis, bacteria (M00364)
* C10-C20 isoprenoid biosynthesis, archaea (M00365)
* Histidine biosynthesis, PRPP => histidine (M00026)
* Ornithine biosynthesis, glutamate => ornithine (M00028)
* Methionine degradation (M00035)
* De novo purine biosynthesis, PRPP + glutamine => IMP (M00048)
* Adenine ribonucleotide biosynthesis, IMP => ADP,ATP (M00049)
* Guanine ribonucleotide biosynthesis, IMP => GDP,GTP (M00050)
* Pyrimidine ribonucleotide biosynthesis, UMP => UDP/UTP,CDP/CTP (M00052)
* Polyamine biosynthesis, arginine => ornithine => putrescine (M00134)
* Ectoine biosynthesis, aspartate => ectoine (M00033)
* Deoxyribonucleotide biosynthesis, ADP/GDP/CDP/UDP => dATP/dGTP/dCTP/dUTP (M00053)
* beta-Oxidation, acyl-CoA synthesis (M00086)
* Succinate dehydrogenase, prokaryotes (M00149)
* Citrate cycle, first carbon oxidation, oxaloacetate => 2-oxoglutarate (M00010)
* Citrate cycle, second carbon oxidation, 2-oxoglutarate => oxaloacetate (M00011)
* Glyoxylate cycle (M00012)
* Glycolysis, core module involving three-carbon compounds (M00002)
* Gluconeogenesis, oxaloacetate => fructose-6P (M00003)
* Pentose phosphate pathway (Pentose phosphate cycle) (M00004)
* PRPP biosynthesis, ribose-5P => PRPP (M00005)
* Pentose phosphate pathway, oxidative phase, glucose-6P => ribulose-5P (M00006)
* Glycolysis (Embden-Meyerhof pathway), glucose => pyruvate (M00001)
* NAD biosynthesis, aspartate => quinolinate => NAD (M00115)
* Pantothenate biosynthesis, valine/L-aspartate => pantothenate (M00119)
* Pentose phosphate pathway, non-oxidative phase, fructose-6P => ribose-5P (M00007)
* Citrate cycle (TCA cycle, Krebs cycle) (M00009)
* Proline biosynthesis, glutamate => proline (M00015)
* Lysine biosynthesis, succinyl-DAP pathway, aspartate => lysine (M00016)
* Threonine biosynthesis, aspartate => homoserine => threonine (M00018)
* Coenzyme A biosynthesis, pantothenate => CoA (M00120)
* Heme biosynthesis, plants and bacteria, glutamate => heme (M00121)
* Biotin biosynthesis, pimeloyl-ACP/CoA => biotin (M00123)
* C5 isoprenoid biosynthesis, non-mevalonate pathway (M00096)
* Lycopene biosynthesis, geranylgeranyl-PP => lycopene (M00097)
* Propanoyl-CoA metabolism, propanoyl-CoA => succinyl-CoA (M00741)
* Assimilatory sulfate reduction, sulfate => H2S (M00176)
* Type II polyketide backbone biosynthesis, acyl-CoA + malonyl-CoA => polyketide (M00778)
* Purine degradation, xanthine => urea (M00546)
* Cytochrome bc1 complex respiratory unit (M00151)
* Cytochrome c oxidase, prokaryotes (M00155)
* UDP-Glc biosynthesis, Glc => UDP-Glc (M00549)
* Betaine biosynthesis, choline => betaine (M00555)
* Glycine cleavage system (M00621)
* Galactose degradation, Leloir pathway, galactose => alpha-D-glucose-1P (M00632)
* UDP-Gal biosynthesis, Gal => UDP-Gal (M00554)
* Isoleucine biosynthesis, threonine => 2-oxobutanoate => isoleucine (M00570)
* F-type ATPase, prokaryotes and chloroplasts (M00157)
* Phosphate acetyltransferase-acetate kinase pathway, acetyl-CoA => acetate (M00579)
* Leucine biosynthesis, 2-oxoisovalerate => 2-oxoisocaproate (M00432)
* Fatty acid biosynthesis, initiation (M00082)
* Fatty acid biosynthesis, elongation (M00083)
* CAM (Crassulacean acid metabolism), dark (M00168)
* Pyruvate oxidation, pyruvate => acetyl-CoA (M00307)
* beta-Oxidation (M00087)
* Phosphatidylcholine (PC) biosynthesis, PE => PC (M00091)
* Phosphatidylethanolamine (PE) biosynthesis, PA => PS => PE (M00093)
* Reductive pentose phosphate cycle (Calvin cycle) (M00165)
* Arginine biosynthesis, ornithine => arginine (M00844)
* Siroheme biosynthesis, glutamyl-tRNA => siroheme (M00846)
* dTDP-L-Rha biosynthesis, Glc-1P => dTDP-L-Rha (M00793)
* Glycogen biosynthesis, glucose-1P => glycogen/starch (M00854)
* Lipoic acid biosynthesis, plants and bacteria, octanoyl-ACP => dihydrolipoyl-E2/H (M00881)
* Pyrimidine deoxyribonucleotide biosynthesis, UDP => dTTP (M00938)
* Proline degradation, proline => glutamate (M00970)
* Proline metabolism (M00972)
* Heme biosynthesis, bacteria, glutamyl-tRNA => coproporphyrin III => heme (M00926)
* UDP-GlcNAc biosynthesis, prokaryotes, Fru-6P => UDP-GlcNAc (M00909)
* Adenine ribonucleotide degradation, AMP => Urate (M00958)
* Pyridoxal phosphate biosynthesis, R5P + glyceraldehyde-3P + glutamine => pyridoxal-P (M00916)
* UDP-MurNAc biosynthesis, Fru-6P => UDP-MurNAc (M00995)
* Ornithine-ammonia cycle (M00978)
* Galactofuranan biosynthesis, decaprenyl phosphate + UDP-GlcNAc (+ dTDP-Rha/UDP-Galf) => GL-5 (M00888)
* UDP-Galf biosynthesis, UDP-Glc => UDP-Galf (M01004)
* Meromycolic acid biosynthesis, initiation and elongation FAS II (KasA) (M00885)
* Methylcitrate cycle (M00982)
* GDP-Man biosynthesis, Fru-6P => GDP-Man (M01000)

## Related pathways
* Glycolysis / Gluconeogenesis; Citrate cycle (TCA cycle); Pentose phosphate pathway; Pentose and glucuronate interconversions; Fructose and mannose metabolism; Galactose metabolism; Ascorbate and aldarate metabolism; Fatty acid biosynthesis; Fatty acid degradation; Mycolic acid biosynthesis; Secondary bile acid biosynthesis; Ubiquinone and other terpenoid-quinone biosynthesis; Oxidative phosphorylation; Arginine biosynthesis; Purine metabolism; Pyrimidine metabolism; Alanine, aspartate and glutamate metabolism; Tetracycline biosynthesis; Glycine, serine and threonine metabolism; Monobactam biosynthesis; Cysteine and methionine metabolism; Valine, leucine and isoleucine degradation; Valine, leucine and isoleucine biosynthesis; Lysine biosynthesis; Lysine degradation; Penicillin and cephalosporin biosynthesis; Arginine and proline metabolism; Carbapenem biosynthesis; Prodigiosin biosynthesis; Histidine metabolism; Tyrosine metabolism; Phenylalanine metabolism; Chlorocyclohexane and chlorobenzene degradation; Benzoate degradation; Fluorobenzoate degradation; Tryptophan metabolism; Phenylalanine, tyrosine and tryptophan biosynthesis; Novobiocin biosynthesis; Staurosporine biosynthesis; Phenazine biosynthesis; beta-Alanine metabolism; Taurine and hypotaurine metabolism; Phosphonate and phosphinate metabolism; Selenocompound metabolism; Cyanoamino acid metabolism; D-Amino acid metabolism; Glutathione metabolism; Starch and sucrose metabolism; Other glycan degradation; Other types of O-glycan biosynthesis; Mannose type O-glycan biosynthesis; Amino sugar and nucleotide sugar metabolism; Streptomycin biosynthesis; Polyketide sugar unit biosynthesis; Acarbose and validamycin biosynthesis; O-Antigen nucleotide sugar biosynthesis; O-Antigen repeat unit biosynthesis; Exopolysaccharide biosynthesis; Peptidoglycan biosynthesis; Teichoic acid biosynthesis; Glycerolipid metabolism; Inositol phosphate metabolism; Glycerophospholipid metabolism; Ether lipid metabolism; Arabinogalactan biosynthesis - Mycobacterium; alpha-Linolenic acid metabolism; Sphingolipid metabolism; Pyruvate metabolism; Dioxin degradation; Xylene degradation; Toluene degradation; Polycyclic aromatic hydrocarbon degradation; Chloroalkane and chloroalkene degradation; Naphthalene degradation; Aminobenzoate degradation; Glyoxylate and dicarboxylate metabolism; Nitrotoluene degradation; Propanoate metabolism; Styrene degradation; Butanoate metabolism; C5-Branched dibasic acid metabolism; One carbon pool by folate; Methane metabolism; Carbon fixation by Calvin cycle; Other carbon fixation pathways; Thiamine metabolism; Riboflavin metabolism; Vitamin B6 metabolism; Nicotinate and nicotinamide metabolism; Pantothenate and CoA biosynthesis; Biotin metabolism; Lipoic acid metabolism; Folate biosynthesis; Porphyrin metabolism; Terpenoid backbone biosynthesis; Limonene degradation; Carotenoid biosynthesis; Pinene, camphor and geraniol degradation; Sesquiterpenoid and triterpenoid biosynthesis; Nitrogen metabolism; Sulfur metabolism; Caprolactam degradation; Degradation of flavonoids; Steroid degradation; Biosynthesis of various alkaloids; Biosynthesis of various other secondary metabolites; Biosynthesis of various antibiotics; Biosynthesis of various plant secondary metabolites; Biosynthesis of unsaturated fatty acids; Biosynthesis of ansamycins; Biosynthesis of siderophore group nonribosomal peptides; Biosynthesis of vancomycin group antibiotics; Biosynthesis of type II polyketide backbone; Biosynthesis of type II polyketide products; Biosynthesis of enediyne antibiotics
